A KEGG organism pathway
Organism: Mycobacterium tuberculosis Haarlem (Prokaryotes > Bacteria > Actinomycetota > Mycobacterium)
Genes are placed on KEGG's reference pathway by orthology. The organism may not use every step.

## Reactions
1,2-Dichloroethane => 2-Chloroethanol. 1,2-Dichloroethane + H2O <=> 2-Chloroethanol + Hydrochloric acid (R05284, EC 3.8.1.5). Catalysed by haloalkane dehalogenase: TBHG_02515, TBHG_02234, TBHG_01789.
Chloroacetaldehyde => Chloroacetic acid. Chloroacetaldehyde + NAD+ + H2O <=> Chloroacetic acid + NADH + H+ (R05286, EC 1.2.1.3). Catalysed by aldehyde dehydrogenase (NAD+): TBHG_00760, TBHG_00147, TBHG_00223.
trans-1,3-Dichloropropene => trans-3-Chloro-2-propene-1-ol. trans-1,3-Dichloropropene + H2O <=> trans-3-Chloro-2-propene-1-ol + Hydrochloric acid (R05367, EC 3.8.1.5). Catalysed by haloalkane dehalogenase: TBHG_02515, TBHG_02234, TBHG_01789.
trans-3-Chloro-2-propene-1-ol => trans-3-Chloroallyl aldehyde. trans-3-Chloro-2-propene-1-ol + NAD+ <=> trans-3-Chloroallyl aldehyde + NADH + H+ (R05233, EC 1.1.1.1). Catalysed by alcohol dehydrogenase: TBHG_01512; S-(hydroxymethyl)glutathione dehydrogenase / alcohol dehydrogenase: TBHG_00753; alcohol dehydrogenase, propanol-preferring: TBHG_01817.
trans-3-Chloroallyl aldehyde => trans-3-Chloroacrylic acid. trans-3-Chloroallyl aldehyde + H2O <=> trans-3-Chloroacrylic acid + 2 H+ (R05237, EC 1.2.1.3). Catalysed by aldehyde dehydrogenase (NAD+): TBHG_00760, TBHG_00147, TBHG_00223.
cis-1,3-Dichloropropene => cis-3-Chloro-2-propene-1-ol. cis-1,3-Dichloropropene + H2O <=> cis-3-Chloro-2-propene-1-ol + Hydrochloric acid (R05368, EC 3.8.1.5). Catalysed by haloalkane dehalogenase: TBHG_02515, TBHG_02234, TBHG_01789.
cis-3-Chloro-2-propene-1-ol => cis-3-Chloroallyl aldehyde. cis-3-Chloro-2-propene-1-ol + NAD+ <=> cis-3-Chloroallyl aldehyde + NADH + H+ (R05234, EC 1.1.1.1). Catalysed by alcohol dehydrogenase: TBHG_01512; S-(hydroxymethyl)glutathione dehydrogenase / alcohol dehydrogenase: TBHG_00753; alcohol dehydrogenase, propanol-preferring: TBHG_01817.
cis-3-Chloroallyl aldehyde => cis-3-Chloroacrylic acid. cis-3-Chloroallyl aldehyde + H2O <=> cis-3-Chloroacrylic acid + 2 H+ (R05238, EC 1.2.1.3). Catalysed by aldehyde dehydrogenase (NAD+): TBHG_00760, TBHG_00147, TBHG_00223.

Name of this pathway: Chloroalkane and chloroalkene degradation - Mycobacterium tuberculosis Haarlem
KEGG pathway mtul00625
Class: Metabolism > Xenobiotics biodegradation and metabolism
